One subsystem of BiGGr 562_46723, a genome-scale metabolic model of Escherichia coli (genome 562.46723): 275 reactions and 8 genes (part 1 of 2).
The model file names no subsystems; reactions are grouped by the subsystem or pathway that their identifiers have in BiGG, VMH, KEGG or MetaCyc, so a group may be only a fragment of its pathway.

1. meso-2,6-Diaminoheptanedioate transport via diffusion (extracellular to periplasm)
   meso-2,6-diaminopimelic acid dizwitterion [extracellular space] <=> meso-2,6-diaminopimelic acid dizwitterion [periplasm]
   Genes: LKOMKNJG_04352 or LKOMKNJG_03562 or LKOMKNJG_02804 or LKOMKNJG_01612

2. 3-hydroxycinnamic acid transport via diffusion (extracellular to periplasm)
   trans-3-coumarate [extracellular space] <=> trans-3-coumarate [periplasm]
   Genes: LKOMKNJG_04352 or LKOMKNJG_03562 or LKOMKNJG_02804 or LKOMKNJG_01612

3. 3-(3-hydroxyphenyl)propionate transport via diffusion (extracellular to periplasm)
   3-(3-hydroxyphenyl)propanoate [extracellular space] <=> 3-(3-hydroxyphenyl)propanoate [periplasm]
   Genes: LKOMKNJG_03562 or LKOMKNJG_02804 or LKOMKNJG_01612 or LKOMKNJG_04352

4. Acetate transport via diffusion (extracellular to periplasm)
   acetate [extracellular space] <=> acetate [periplasm]
   Genes: LKOMKNJG_04352 or LKOMKNJG_03562 or LKOMKNJG_02804 or LKOMKNJG_01612

5. acetaldehyde transport via diffusion (extracellular to periplasm)
   acetaldehyde [extracellular space] <=> acetaldehyde [periplasm]
   Genes: LKOMKNJG_04352 or LKOMKNJG_03562 or LKOMKNJG_02804 or LKOMKNJG_01612

6. N-acetyl-D-mannosamine transport via diffusion (extracellular to periplasm)
   N-acetyl-D-mannosamine [extracellular space] <=> N-acetyl-D-mannosamine [periplasm]
   Genes: LKOMKNJG_01612 or LKOMKNJG_04352 or LKOMKNJG_03562 or LKOMKNJG_02804

7. N-acetylmuramate transport via diffusion (extracellular to periplasm)
   N-Acetylmuramate [extracellular space] => N-Acetylmuramate [periplasm]
   Genes: LKOMKNJG_04352 or LKOMKNJG_03562 or LKOMKNJG_02804 or LKOMKNJG_01612

8. L-glutamate transport via diffusion (extracellular to periplasm)
   L-glutamate(1-) [extracellular space] <=> L-glutamate(1-) [periplasm]
   Genes: LKOMKNJG_04352 or LKOMKNJG_03562 or LKOMKNJG_02804 or LKOMKNJG_01612

9. Glycine transport via diffusion (extracellular to periplasm)
   glycine [extracellular space] <=> glycine [periplasm]
   Genes: LKOMKNJG_04352 or LKOMKNJG_03562 or LKOMKNJG_02804 or LKOMKNJG_01612

10. Glyceraldehyde transport via diffusion (extracellular to periplasm)
   D-glyceraldehyde [extracellular space] <=> D-glyceraldehyde [periplasm]
   Genes: LKOMKNJG_04352 or LKOMKNJG_03562 or LKOMKNJG_02804 or LKOMKNJG_01612

11. Glycine betaine transport via diffusion (extracellular to periplasm)
   glycine betaine [extracellular space] <=> glycine betaine [periplasm]
   Genes: LKOMKNJG_04352 or LKOMKNJG_03562 or LKOMKNJG_02804 or LKOMKNJG_01612

12. glycerol transport via diffusion (extracellular to periplasm)
   glycerol [extracellular space] <=> glycerol [periplasm]
   Genes: LKOMKNJG_04352 or LKOMKNJG_03562 or LKOMKNJG_02804 or LKOMKNJG_01612

13. Glycerol-3-phosphate transport via diffusion (extracellular to periplasm)
   sn-glycerol 3-phosphate(2-) [extracellular space] <=> sn-glycerol 3-phosphate(2-) [periplasm]
   Genes: LKOMKNJG_04352 or LKOMKNJG_03562 or LKOMKNJG_02804 or LKOMKNJG_01612

14. glycolate transport via diffusion (extracellular to periplasm)
   glycolate [extracellular space] <=> glycolate [periplasm]
   Genes: LKOMKNJG_04352 or LKOMKNJG_03562 or LKOMKNJG_02804 or LKOMKNJG_01612

15. GTP transport via diffusion (extracellular to periplasm)
   GTP(4-) [extracellular space] <=> GTP(4-) [periplasm]
   Genes: LKOMKNJG_02804 or LKOMKNJG_01612 or LKOMKNJG_04352 or LKOMKNJG_03562

16. proton transport via diffusion (extracellular to periplasm)
   hydron [extracellular space] <=> hydron [periplasm]
   Genes: LKOMKNJG_04352 or LKOMKNJG_03562 or LKOMKNJG_02804 or LKOMKNJG_01612

17. hydrogen transport via diffusion (extracellular to periplasm)
   dihydrogen [extracellular space] <=> dihydrogen [periplasm]
   Genes: LKOMKNJG_04352 or LKOMKNJG_03562 or LKOMKNJG_02804 or LKOMKNJG_01612

18. H2O transport via diffusion (extracellular to periplasm)
   H2O [extracellular space] <=> H2O [periplasm]
   Genes: LKOMKNJG_05223 or LKOMKNJG_02834 or LKOMKNJG_03533 or LKOMKNJG_01612 or LKOMKNJG_04352 or LKOMKNJG_02804 or LKOMKNJG_03562

19. 1,5-Diaminopentane transport via diffusion (extracellular to periplasm)
   cadaverine(2+) [extracellular space] <=> cadaverine(2+) [periplasm]
   Genes: LKOMKNJG_04352 or LKOMKNJG_03562 or LKOMKNJG_02804 or LKOMKNJG_01612

20. (S)-Propane-1,2-diol transport via diffusion (extracellular to periplasm)
   (S)-propane-1,2-diol [extracellular space] <=> (S)-propane-1,2-diol [periplasm]
   Genes: LKOMKNJG_04352 or LKOMKNJG_03562 or LKOMKNJG_02804 or LKOMKNJG_01612

21. 2-dehydro-3-deoxy-D-gluconate transport via diffusion (extracellular to periplasm)
   2-dehydro-3-deoxy-D-gluconate [extracellular space] <=> 2-dehydro-3-deoxy-D-gluconate [periplasm]
   Genes: LKOMKNJG_04352 or LKOMKNJG_03562 or LKOMKNJG_02804 or LKOMKNJG_01612

22. D-galacturonate transport via diffusion (extracellular to periplasm)
   aldehydo-D-galacturonate [extracellular space] <=> aldehydo-D-galacturonate [periplasm]
   Genes: LKOMKNJG_04352 or LKOMKNJG_03562 or LKOMKNJG_02804 or LKOMKNJG_01612

23. D-galactose transport via diffusion (extracellular to periplasm)
   alpha-D-galactose [extracellular space] <=> alpha-D-galactose [periplasm]
   Genes: LKOMKNJG_04352 or LKOMKNJG_03562 or LKOMKNJG_02804 or LKOMKNJG_01612

24. D-galactarte transport via diffusion (extracellular to periplasm)
   galactarate(2-) [extracellular space] <=> galactarate(2-) [periplasm]
   Genes: LKOMKNJG_04352 or LKOMKNJG_03562 or LKOMKNJG_02804 or LKOMKNJG_01612

25. D-galactonate transport via diffusion (extracellular to periplasm)
   D-galactonate [extracellular space] <=> D-galactonate [periplasm]
   Genes: LKOMKNJG_04352 or LKOMKNJG_03562 or LKOMKNJG_02804 or LKOMKNJG_01612

26. Galactitol transport via diffusion (extracellular to periplasm)
   galactitol [extracellular space] <=> galactitol [periplasm]
   Genes: LKOMKNJG_04352 or LKOMKNJG_03562 or LKOMKNJG_02804 or LKOMKNJG_01612

27. D-glucosamine transport via diffusion (extracellular to periplasm)
   2-ammonio-2-deoxy-D-glucopyranose [extracellular space] <=> 2-ammonio-2-deoxy-D-glucopyranose [periplasm]
   Genes: LKOMKNJG_04352 or LKOMKNJG_03562 or LKOMKNJG_02804 or LKOMKNJG_01612

28. gamma-butyrobetaine transport via diffusion (extracellular to periplasm)
   4-(trimethylammonio)butanoate [extracellular space] <=> 4-(trimethylammonio)butanoate [periplasm]
   Genes: LKOMKNJG_04352 or LKOMKNJG_03562 or LKOMKNJG_02804 or LKOMKNJG_01612

29. Indole transport via diffusion (extracellular to periplasm)
   3H-indole [extracellular space] <=> 3H-indole [periplasm]
   Genes: LKOMKNJG_04352 or LKOMKNJG_03562 or LKOMKNJG_02804 or LKOMKNJG_01612

30. L-lactate transport via diffusion (extracellular to periplasm)
   (S)-lactate [extracellular space] <=> (S)-lactate [periplasm]
   Genes: LKOMKNJG_03562 or LKOMKNJG_02804 or LKOMKNJG_01612 or LKOMKNJG_04352

31. L-histidine transport via diffusion (extracellular to periplasm)
   L-histidine zwitterion [extracellular space] <=> L-histidine zwitterion [periplasm]
   Genes: LKOMKNJG_04352 or LKOMKNJG_03562 or LKOMKNJG_02804 or LKOMKNJG_01612

32. Hexanoate transport via diffusion (extracellular to periplasm)
   hexanoate [extracellular space] <=> hexanoate [periplasm]
   Genes: LKOMKNJG_04352 or LKOMKNJG_03562 or LKOMKNJG_02804 or LKOMKNJG_01612

33. Hypoxanthine transport via diffusion (extracellular to periplasm)
   hypoxanthine [extracellular space] <=> hypoxanthine [periplasm]
   Genes: LKOMKNJG_01612 or LKOMKNJG_04352 or LKOMKNJG_03562 or LKOMKNJG_02804

34. L-idonate transport via diffusion (extracellular to periplasm)
   L-idonate [extracellular space] <=> L-idonate [periplasm]
   Genes: LKOMKNJG_04352 or LKOMKNJG_03562 or LKOMKNJG_02804 or LKOMKNJG_01612

35. L-isoleucine transport via diffusion (extracellular to periplasm)
   L-isoleucine zwitterion [extracellular space] <=> L-isoleucine zwitterion [periplasm]
   Genes: LKOMKNJG_04352 or LKOMKNJG_03562 or LKOMKNJG_02804 or LKOMKNJG_01612

36. inositol transport via diffusion (extracellular to periplasm)
   myo-inositol [extracellular space] <=> myo-inositol [periplasm]
   Genes: LKOMKNJG_04352 or LKOMKNJG_03562 or LKOMKNJG_02804 or LKOMKNJG_01612

37. potassium transport via diffusion (extracellular to periplasm)
   potassium(1+) [extracellular space] <=> potassium(1+) [periplasm]
   Genes: LKOMKNJG_04352 or LKOMKNJG_03562 or LKOMKNJG_02804 or LKOMKNJG_01612

38. D-glucarate transport via diffusion (extracellular to periplasm)
   D-glucarate(2-) [extracellular space] <=> D-glucarate(2-) [periplasm]
   Genes: LKOMKNJG_04352 or LKOMKNJG_03562 or LKOMKNJG_02804 or LKOMKNJG_01612

39. D-gluconate transport via diffusion (extracellular to periplasm)
   D-gluconate [extracellular space] <=> D-gluconate [periplasm]
   Genes: LKOMKNJG_04352 or LKOMKNJG_03562 or LKOMKNJG_02804 or LKOMKNJG_01612

40. D-glucuronat transport via diffusion (extracellular to periplasm)
   D-glucopyranuronate [extracellular space] <=> D-glucopyranuronate [periplasm]
   Genes: LKOMKNJG_04352 or LKOMKNJG_03562 or LKOMKNJG_02804 or LKOMKNJG_01612

41. L-glutamine transport via diffusion (extracellular to periplasm)
   L-glutamine [extracellular space] <=> L-glutamine [periplasm]
   Genes: LKOMKNJG_03562 or LKOMKNJG_02804 or LKOMKNJG_01612 or LKOMKNJG_04352

42. oxygen transport via diffusion (extracellular to periplasm)
   dioxygen [extracellular space] <=> dioxygen [periplasm]
   Genes: LKOMKNJG_04352 or LKOMKNJG_03562 or LKOMKNJG_02804 or LKOMKNJG_01612

43. Octanoate transport via diffusion (extracellular to periplasm)
   octanoate [extracellular space] <=> octanoate [periplasm]
   Genes: LKOMKNJG_04352 or LKOMKNJG_03562 or LKOMKNJG_02804 or LKOMKNJG_01612

44. D-lactate transport via diffusion (extracellular to periplasm)
   (R)-lactate [extracellular space] <=> (R)-lactate [periplasm]
   Genes: LKOMKNJG_04352 or LKOMKNJG_03562 or LKOMKNJG_02804 or LKOMKNJG_01612

45. ornithine transport via diffusion (extracellular to periplasm)
   L-ornithinium(1+) [extracellular space] <=> L-ornithinium(1+) [periplasm]
   Genes: LKOMKNJG_04352 or LKOMKNJG_03562 or LKOMKNJG_02804 or LKOMKNJG_01612

46. fructoselysine transporter via diffusion (extracellular)
   fructosyllysine(1+) [extracellular space] <=> fructosyllysine(1+) [periplasm]
   Genes: LKOMKNJG_04352 or LKOMKNJG_03562 or LKOMKNJG_02804 or LKOMKNJG_01612

47. L-aspartate transport via diffusion (extracellular to periplasm)
   L-aspartate(1-) [extracellular space] <=> L-aspartate(1-) [periplasm]
   Genes: LKOMKNJG_04352 or LKOMKNJG_03562 or LKOMKNJG_02804 or LKOMKNJG_01612

48. L-phenylalanine transport via diffusion (extracellular to periplasm)
   L-phenylalanine zwitterion [extracellular space] <=> L-phenylalanine zwitterion [periplasm]
   Genes: LKOMKNJG_04352 or LKOMKNJG_03562 or LKOMKNJG_02804 or LKOMKNJG_01612

49. phosphate transport via diffusion (extracellular to periplasm)
   phosphate [extracellular space] <=> phosphate [periplasm]
   Genes: LKOMKNJG_04352 or LKOMKNJG_03562 or LKOMKNJG_02804 or LKOMKNJG_01612

50. L-rhamnose transport via diffusion (extracellular to periplasm)
   L-rhamnopyranose [extracellular space] <=> L-rhamnopyranose [periplasm]
   Genes: LKOMKNJG_04352 or LKOMKNJG_01612 or LKOMKNJG_03562 or LKOMKNJG_02804

51. Lactose transport via diffusion (extracellular to periplasm)
   lactose [extracellular space] <=> lactose [periplasm]
   Genes: LKOMKNJG_04352 or LKOMKNJG_03562 or LKOMKNJG_02804 or LKOMKNJG_01612

52. L-leucine transport via diffusion (extracellular to periplasm)
   L-leucine zwitterion [extracellular space] <=> L-leucine zwitterion [periplasm]
   Genes: LKOMKNJG_04352 or LKOMKNJG_03562 or LKOMKNJG_02804 or LKOMKNJG_01612

53. L-lysine transport via diffusion (extracellular to periplasm)
   L-lysinium(1+) [extracellular space] <=> L-lysinium(1+) [periplasm]
   Genes: LKOMKNJG_04352 or LKOMKNJG_03562 or LKOMKNJG_02804 or LKOMKNJG_01612

54. L-Lyxose transport via diffusion (extracellular to periplasm)
   L-lyxopyranose [extracellular space] <=> L-lyxopyranose [periplasm]
   Genes: LKOMKNJG_04352 or LKOMKNJG_03562 or LKOMKNJG_02804 or LKOMKNJG_01612

55. D-mannose transport via diffusion (extracellular to periplasm)
   D-mannopyranose [extracellular space] <=> D-mannopyranose [periplasm]
   Genes: LKOMKNJG_04352 or LKOMKNJG_03562 or LKOMKNJG_02804 or LKOMKNJG_01612

56. Mannose 6-phosphate transport via diffusion (extracellular to periplasm)
   alpha-D-mannose 6-phosphate(2-) [extracellular space] <=> alpha-D-mannose 6-phosphate(2-) [periplasm]
   Genes: LKOMKNJG_01612 or LKOMKNJG_04352 or LKOMKNJG_03562 or LKOMKNJG_02804

57. melibiose transport via diffusion (extracellular to periplasm)
   melibiose [extracellular space] <=> melibiose [periplasm]
   Genes: LKOMKNJG_04352 or LKOMKNJG_03562 or LKOMKNJG_02804 or LKOMKNJG_01612

58. Dimethyl sulfoxide transport via diffusion (extracellular to periplasm)
   dimethyl sulfoxide [extracellular space] <=> dimethyl sulfoxide [periplasm]
   Genes: LKOMKNJG_04352 or LKOMKNJG_03562 or LKOMKNJG_02804 or LKOMKNJG_01612

59. D-fructose transport via diffusion (extracellular to periplasm)
   beta-D-fructofuranose [extracellular space] <=> beta-D-fructofuranose [periplasm]
   Genes: LKOMKNJG_04352 or LKOMKNJG_03562 or LKOMKNJG_02804 or LKOMKNJG_01612

60. L-fucose transport via diffusion (extracellular to periplasm)
   alpha-L-fucose [extracellular space] <=> alpha-L-fucose [periplasm]
   Genes: LKOMKNJG_04352 or LKOMKNJG_03562 or LKOMKNJG_02804 or LKOMKNJG_01612

61. Fumarate transport via diffusion (extracellular to periplasm)
   fumarate(2-) [extracellular space] <=> fumarate(2-) [periplasm]
   Genes: LKOMKNJG_04352 or LKOMKNJG_03562 or LKOMKNJG_02804 or LKOMKNJG_01612

62. iron (II) transport via diffusion (extracellular to periplasm)
   iron(2+) [extracellular space] <=> iron(2+) [periplasm]
   Genes: LKOMKNJG_02804 or LKOMKNJG_01612 or LKOMKNJG_04352 or LKOMKNJG_03562

63. NMN transport via diffusion (extracellular to periplasm)
   NMN(-) [extracellular space] <=> NMN(-) [periplasm]
   Genes: LKOMKNJG_04352 or LKOMKNJG_03562 or LKOMKNJG_02804 or LKOMKNJG_01612

64. nitrite transport via diffusion (extracellular to periplasm)
   nitrite [extracellular space] <=> nitrite [periplasm]
   Genes: LKOMKNJG_04352 or LKOMKNJG_03562 or LKOMKNJG_02804 or LKOMKNJG_01612

65. 23cAMP transport via diffusion (extracellular to periplasm)
   2',3'-cyclic AMP(1-) [extracellular space] <=> 2',3'-cyclic AMP(1-) [periplasm]
   Genes: LKOMKNJG_04352 or LKOMKNJG_03562 or LKOMKNJG_02804 or LKOMKNJG_01612

66. 23cCMP transport via diffusion (extracellular to periplasm)
   2',3'-cyclic CMP(1-) [extracellular space] <=> 2',3'-cyclic CMP(1-) [periplasm]
   Genes: LKOMKNJG_04352 or LKOMKNJG_03562 or LKOMKNJG_02804 or LKOMKNJG_01612

67. 23cUMP transport via diffusion (extracellular to periplasm)
   2',3'-cyclic UMP(1-) [extracellular space] <=> 2',3'-cyclic UMP(1-) [periplasm]
   Genes: LKOMKNJG_04352 or LKOMKNJG_03562 or LKOMKNJG_02804 or LKOMKNJG_01612

68. 23cGMP transport via diffusion (extracellular to periplasm)
   2',3'-cyclic GMP(1-) [extracellular space] <=> 2',3'-cyclic GMP(1-) [periplasm]
   Genes: LKOMKNJG_04352 or LKOMKNJG_03562 or LKOMKNJG_02804 or LKOMKNJG_01612

69. 3AMP transport via diffusion (extracellular to periplasm)
   3'-AMP(2-) [extracellular space] <=> 3'-AMP(2-) [periplasm]
   Genes: LKOMKNJG_04352 or LKOMKNJG_03562 or LKOMKNJG_02804 or LKOMKNJG_01612

70. 3CMP transport via diffusion (extracellular to periplasm)
   3'-CMP(2-) [extracellular space] <=> 3'-CMP(2-) [periplasm]
   Genes: LKOMKNJG_04352 or LKOMKNJG_03562 or LKOMKNJG_02804 or LKOMKNJG_01612

71. GDP transport via diffusion (extracellular to periplasm)
   GDP(3-) [extracellular space] <=> GDP(3-) [periplasm]
   Genes: LKOMKNJG_03562 or LKOMKNJG_02804 or LKOMKNJG_01612 or LKOMKNJG_04352

72. Trimethylamine transport via diffusion (extracellular to periplasm)
   trimethylammonium [extracellular space] <=> trimethylammonium [periplasm]
   Genes: LKOMKNJG_04352 or LKOMKNJG_03562 or LKOMKNJG_02804 or LKOMKNJG_01612

73. Trimethylamine N-oxide transport via diffusion (extracellular to periplasm)
   trimethylamine N-oxide [extracellular space] <=> trimethylamine N-oxide [periplasm]
   Genes: LKOMKNJG_04352 or LKOMKNJG_03562 or LKOMKNJG_02804 or LKOMKNJG_01612

74. trehalose transport via diffusion (extracellular to periplasm)
   alpha,alpha-trehalose [extracellular space] <=> alpha,alpha-trehalose [periplasm]
   Genes: LKOMKNJG_04352 or LKOMKNJG_03562 or LKOMKNJG_02804 or LKOMKNJG_01612

75. L-tryptophan transport via diffusion (extracellular to periplasm)
   L-tryptophan zwitterion [extracellular space] <=> L-tryptophan zwitterion [periplasm]
   Genes: LKOMKNJG_04352 or LKOMKNJG_03562 or LKOMKNJG_02804 or LKOMKNJG_01612

76. Pantothenate transport via diffusion (extracellular to periplasm)
   (R)-pantothenate [extracellular space] <=> (R)-pantothenate [periplasm]
   Genes: LKOMKNJG_04352 or LKOMKNJG_03562 or LKOMKNJG_02804 or LKOMKNJG_01612

77. Thiosulfate transport via diffusion (extracellular to periplasm)
   Thiosulfate [extracellular space] <=> Thiosulfate [periplasm]
   Genes: LKOMKNJG_04352 or LKOMKNJG_03562 or LKOMKNJG_02804 or LKOMKNJG_01612

78. L-tyrosine transport via diffusion (extracellular to periplasm)
   L-tyrosine [extracellular space] <=> L-tyrosine [periplasm]
   Genes: LKOMKNJG_04352 or LKOMKNJG_03562 or LKOMKNJG_02804 or LKOMKNJG_01612

79. uracil transport via diffusion (extracellular to periplasm)
   uracil [extracellular space] <=> uracil [periplasm]
   Genes: LKOMKNJG_04352 or LKOMKNJG_03562 or LKOMKNJG_02804 or LKOMKNJG_01612

80. Urea transport via diffusion (extracellular to periplasm)
   carbamimidic acid [extracellular space] <=> carbamimidic acid [periplasm]
   Genes: LKOMKNJG_04352 or LKOMKNJG_03562 or LKOMKNJG_02804 or LKOMKNJG_01612

81. ethanesulfonate transport via diffusion (extracellular to periplasm)
   ethanesulfonate [extracellular space] <=> ethanesulfonate [periplasm]
   Genes: LKOMKNJG_04352 or LKOMKNJG_03562 or LKOMKNJG_02804 or LKOMKNJG_01612

82. butanesulfonate transport via diffusion (extracellular to periplasm)
   butane-1-sulfonate [extracellular space] <=> butane-1-sulfonate [periplasm]
   Genes: LKOMKNJG_04352 or LKOMKNJG_03562 or LKOMKNJG_02804 or LKOMKNJG_01612

83. lipoate transport via diffusion (extracellular to periplasm)
   (R)-lipoic acid [extracellular space] <=> (R)-lipoic acid [periplasm]
   Genes: LKOMKNJG_02804 or LKOMKNJG_01612 or LKOMKNJG_03562 or LKOMKNJG_04352

84. L-valine transport via diffusion (extracellular to periplasm)
   L-valine zwitterion [extracellular space] <=> L-valine zwitterion [periplasm]
   Genes: LKOMKNJG_04352 or LKOMKNJG_03562 or LKOMKNJG_02804 or LKOMKNJG_01612

85. xanthine transport via diffusion (extracellular to periplasm)
   7H-xanthine [extracellular space] <=> 7H-xanthine [periplasm]
   Genes: LKOMKNJG_04352 or LKOMKNJG_03562 or LKOMKNJG_02804 or LKOMKNJG_01612

86. D-xylose transport via diffusion (extracellular to periplasm)
   D-xylopyranose [extracellular space] <=> D-xylopyranose [periplasm]
   Genes: LKOMKNJG_04352 or LKOMKNJG_03562 or LKOMKNJG_02804 or LKOMKNJG_01612

87. 3-phenylpropionate transport via diffusion (extracellular to periplasm)
   3-phenylpropionate [extracellular space] <=> 3-phenylpropionate [periplasm]
   Genes: LKOMKNJG_04352 or LKOMKNJG_03562 or LKOMKNJG_02804 or LKOMKNJG_01612

88. 4-aminobutyrate transport via diffusion (extracellular to periplasm)
   gamma-aminobutyric acid [extracellular space] <=> gamma-aminobutyric acid [periplasm]
   Genes: LKOMKNJG_04352 or LKOMKNJG_03562 or LKOMKNJG_02804 or LKOMKNJG_01612

89. Phosphonate transport via diffusion (extracellular to periplasm)
   hydrogenphosphite [extracellular space] <=> hydrogenphosphite [periplasm]
   Genes: LKOMKNJG_04352 or LKOMKNJG_03562 or LKOMKNJG_02804 or LKOMKNJG_01612

90. beta D-galactose transport via diffusion (extracellular to periplasm)
   beta-D-galactose [extracellular space] <=> beta-D-galactose [periplasm]
   Genes: LKOMKNJG_01612 or LKOMKNJG_04352 or LKOMKNJG_03562 or LKOMKNJG_02804

91. putrescine transport via diffusion (extracellular to periplasm)
   1,4-butanediammonium [extracellular space] <=> 1,4-butanediammonium [periplasm]
   Genes: LKOMKNJG_04352 or LKOMKNJG_03562 or LKOMKNJG_02804 or LKOMKNJG_01612

92. pyruvate transport via diffusion (extracellular to periplasm)
   pyruvate [extracellular space] <=> pyruvate [periplasm]
   Genes: LKOMKNJG_04352 or LKOMKNJG_03562 or LKOMKNJG_02804 or LKOMKNJG_01612

93. sulfoaceate transport via diffusion (extracellular to periplasm)
   sulfonatoacetate [extracellular space] <=> sulfonatoacetate [periplasm]
   Genes: LKOMKNJG_02804 or LKOMKNJG_01612 or LKOMKNJG_04352 or LKOMKNJG_03562

94. D-serine transport via diffusion (extracellular to periplasm)
   D-serine [extracellular space] <=> D-serine [periplasm]
   Genes: LKOMKNJG_04352 or LKOMKNJG_03562 or LKOMKNJG_02804 or LKOMKNJG_01612

95. L-serine transport via diffusion (extracellular to periplasm)
   L-serine [extracellular space] <=> L-serine [periplasm]
   Genes: LKOMKNJG_04352 or LKOMKNJG_03562 or LKOMKNJG_02804 or LKOMKNJG_01612

96. nitric oxide transport via diffusion (extracellular to periplasm)
   nitric oxide [extracellular space] <=> nitric oxide [periplasm]
   Genes: LKOMKNJG_04352 or LKOMKNJG_03562 or LKOMKNJG_02804 or LKOMKNJG_01612

97. nitrious oxide transport via diffusion (extracellular to periplasm)
   dinitrogen oxide [extracellular space] <=> dinitrogen oxide [periplasm]
   Genes: LKOMKNJG_04352 or LKOMKNJG_03562 or LKOMKNJG_02804 or LKOMKNJG_01612

98. phenethylamine transport via diffusion (extracellular to periplasm)
   2-phenylethanaminium [extracellular space] <=> 2-phenylethanaminium [periplasm]
   Genes: LKOMKNJG_04352 or LKOMKNJG_03562 or LKOMKNJG_02804 or LKOMKNJG_01612

99. phenethylacetaldehyde transport via diffusion (extracellular to periplasm)
   phenylacetaldehyde [extracellular space] <=> phenylacetaldehyde [periplasm]
   Genes: LKOMKNJG_04352 or LKOMKNJG_03562 or LKOMKNJG_02804 or LKOMKNJG_01612

100. N-acetyl-D-galactosamine 1-phosphate transport via diffusion (extracellular to periplasm)
   N-acetyl-alpha-D-galactosamine 1-phosphate(2-) [extracellular space] <=> N-acetyl-alpha-D-galactosamine 1-phosphate(2-) [periplasm]
   Genes: LKOMKNJG_04352 or LKOMKNJG_03562 or LKOMKNJG_02804 or LKOMKNJG_01612

101. N-acetyl-D-galactosamine transport via diffusion (extracellular to periplasm)
   N-acetyl-alpha-D-galactosamine [extracellular space] <=> N-acetyl-alpha-D-galactosamine [periplasm]
   Genes: LKOMKNJG_04352 or LKOMKNJG_03562 or LKOMKNJG_02804 or LKOMKNJG_01612

102. D-glucuronate 1-phosphate transport via diffusion (extracellular to periplasm)
   1-phosphonato-alpha-D-glucuronate(3-) [extracellular space] <=> 1-phosphonato-alpha-D-glucuronate(3-) [periplasm]
   Genes: LKOMKNJG_04352 or LKOMKNJG_03562 or LKOMKNJG_02804 or LKOMKNJG_01612

103. UDP-D-glucuronate transport via diffusion (extracellular to periplasm)
   UDP-alpha-D-glucuronate(3-) [extracellular space] <=> UDP-alpha-D-glucuronate(3-) [periplasm]
   Genes: LKOMKNJG_04352 or LKOMKNJG_03562 or LKOMKNJG_02804 or LKOMKNJG_01612

104. isethionate transport via diffusion (extracellular to periplasm)
   isethionate [extracellular space] <=> isethionate [periplasm]
   Genes: LKOMKNJG_04352 or LKOMKNJG_03562 or LKOMKNJG_02804 or LKOMKNJG_01612

105. UDPglucose transport via diffusion (extracellular to periplasm)
   UDP-alpha-D-glucose(2-) [extracellular space] <=> UDP-alpha-D-glucose(2-) [periplasm]
   Genes: LKOMKNJG_04352 or LKOMKNJG_03562 or LKOMKNJG_02804 or LKOMKNJG_01612

106. UDPgalactose transport via diffusion (extracellular to periplasm)
   UDP-alpha-D-galactose(2-) [extracellular space] <=> UDP-alpha-D-galactose(2-) [periplasm]
   Genes: LKOMKNJG_03562 or LKOMKNJG_02804 or LKOMKNJG_01612 or LKOMKNJG_04352

107. N-acetyl-D-glucosamine 1-phosphate transport via diffusion (extracellular to periplasm)
   N-acetyl-alpha-D-glucosamine 1-phosphate(2-) [extracellular space] <=> N-acetyl-alpha-D-glucosamine 1-phosphate(2-) [periplasm]
   Genes: LKOMKNJG_04352 or LKOMKNJG_03562 or LKOMKNJG_02804 or LKOMKNJG_01612

108. UDP-N-acetyl-D-glucosamine transport via diffusion (extracellular to periplasm)
   UDP-N-acetyl-alpha-D-glucosamine(2-) [extracellular space] <=> UDP-N-acetyl-alpha-D-glucosamine(2-) [periplasm]
   Genes: LKOMKNJG_04352 or LKOMKNJG_03562 or LKOMKNJG_02804 or LKOMKNJG_01612

109. UDP-N-acetyl-D-galactosamine transport via diffusion (extracellular to periplasm)
   UDP-N-acetyl-alpha-D-galactosamine(2-) [extracellular space] <=> UDP-N-acetyl-alpha-D-galactosamine(2-) [periplasm]
   Genes: LKOMKNJG_04352 or LKOMKNJG_03562 or LKOMKNJG_02804 or LKOMKNJG_01612

110. Cyanide transport via diffusion (extracellular to periplasm)
   hydrogen cyanide [extracellular space] <=> hydrogen cyanide [periplasm]
   Genes: LKOMKNJG_04352 or LKOMKNJG_03562 or LKOMKNJG_02804 or LKOMKNJG_01612

111. sulfite transport via diffusion (extracellular to periplasm)
   sulfite [extracellular space] <=> sulfite [periplasm]
   Genes: LKOMKNJG_04352 or LKOMKNJG_03562 or LKOMKNJG_02804 or LKOMKNJG_01612

112. Thiocyanate transport via diffusion (extracellular to periplasm)
   thiocyanate [extracellular space] <=> thiocyanate [periplasm]
   Genes: LKOMKNJG_04352 or LKOMKNJG_03562 or LKOMKNJG_02804 or LKOMKNJG_01612

113. L-methionine S-oxide diffusion (extracellular)
   L-methionine (S)-S-oxide [extracellular space] <=> L-methionine (S)-S-oxide [periplasm]
   Genes: LKOMKNJG_04352 or LKOMKNJG_03562 or LKOMKNJG_02804 or LKOMKNJG_01612

114. L-methionine R-oxide diffusion (extracellular)
   L-methionine (R)-S-oxide [extracellular space] <=> L-methionine (R)-S-oxide [periplasm]
   Genes: LKOMKNJG_04352 or LKOMKNJG_03562 or LKOMKNJG_02804 or LKOMKNJG_01612

115. 3UMP transport via diffusion (extracellular to periplasm)
   3'-UMP(2-) [extracellular space] <=> 3'-UMP(2-) [periplasm]
   Genes: LKOMKNJG_04352 or LKOMKNJG_03562 or LKOMKNJG_02804 or LKOMKNJG_01612

116. methanesulfonate transport via diffusion (extracellular to periplasm)
   methanesulfonate [extracellular space] <=> methanesulfonate [periplasm]
   Genes: LKOMKNJG_04352 or LKOMKNJG_03562 or LKOMKNJG_02804 or LKOMKNJG_01612

117. 3GMP transport via diffusion (extracellular to periplasm)
   guanosine 3'-monophosphate(2-) [extracellular space] <=> guanosine 3'-monophosphate(2-) [periplasm]
   Genes: LKOMKNJG_04352 or LKOMKNJG_03562 or LKOMKNJG_02804 or LKOMKNJG_01612

118. sulfate transport via diffusion (extracellular to periplasm)
   sulfate [extracellular space] <=> sulfate [periplasm]
   Genes: LKOMKNJG_04352 or LKOMKNJG_03562 or LKOMKNJG_02804 or LKOMKNJG_01612

119. dopamine transport via diffusion (extracellular to periplasm)
   dopaminium(1+) [extracellular space] <=> dopaminium(1+) [periplasm]
   Genes: LKOMKNJG_04352 or LKOMKNJG_03562 or LKOMKNJG_02804 or LKOMKNJG_01612

120. 4-hydroxyphenylacetaldehyde transport via diffusion (extracellular to periplasm)
   (4-hydroxyphenyl)acetaldehyde [extracellular space] <=> (4-hydroxyphenyl)acetaldehyde [periplasm]
   Genes: LKOMKNJG_04352 or LKOMKNJG_03562 or LKOMKNJG_02804 or LKOMKNJG_01612

121. spermidine transport via diffusion (extracellular to periplasm)
   spermidine(3+) [extracellular space] <=> spermidine(3+) [periplasm]
   Genes: LKOMKNJG_01612 or LKOMKNJG_04352 or LKOMKNJG_03562 or LKOMKNJG_02804

122. ethanolamine transport via diffusion (extracellular)
   ethanolaminium(1+) [extracellular space] <=> ethanolaminium(1+) [periplasm]
   Genes: LKOMKNJG_04352 or LKOMKNJG_03562 or LKOMKNJG_02804 or LKOMKNJG_01612

123. glycerophosphserine transport via diffusion (extracellular to periplasm)
   sn-glycero-3-phosphoserine(1-) [extracellular space] <=> sn-glycero-3-phosphoserine(1-) [periplasm]
   Genes: LKOMKNJG_04352 or LKOMKNJG_03562 or LKOMKNJG_02804 or LKOMKNJG_01612

124. succinate transport via diffusion (extracellular to periplasm)
   succinate(2-) [extracellular space] <=> succinate(2-) [periplasm]
   Genes: LKOMKNJG_04352 or LKOMKNJG_03562 or LKOMKNJG_02804 or LKOMKNJG_01612

125. sucrose transport transport via diffusion (extracellular to periplasm)
   sucrose [extracellular space] <=> sucrose [periplasm]
   Genes: LKOMKNJG_04352 or LKOMKNJG_03562 or LKOMKNJG_02804 or LKOMKNJG_01612

126. Glycerol-2-phosphate transport via diffusion (extracellular to periplasm)
   glycerol 2-phosphate(2-) [extracellular space] <=> glycerol 2-phosphate(2-) [periplasm]
   Genes: LKOMKNJG_04352 or LKOMKNJG_03562 or LKOMKNJG_02804 or LKOMKNJG_01612

127. phospho-L-serine transport via diffusion (extracellular to periplasm)
   O-phosphonato-L-serine(2-) [extracellular space] <=> O-phosphonato-L-serine(2-) [periplasm]
   Genes: LKOMKNJG_04352 or LKOMKNJG_03562 or LKOMKNJG_02804 or LKOMKNJG_01612

128. Tartrate transport via diffusion (extracellular to periplasm)
   L-tartrate(2-) [extracellular space] <=> L-tartrate(2-) [periplasm]
   Genes: LKOMKNJG_04352 or LKOMKNJG_03562 or LKOMKNJG_02804 or LKOMKNJG_01612

129. Ribose 5-phosphate transport via diffusion (extracellular to periplasm)
   D-ribofuranose 5-phosphate(2-) [extracellular space] <=> D-ribofuranose 5-phosphate(2-) [periplasm]
   Genes: LKOMKNJG_04352 or LKOMKNJG_03562 or LKOMKNJG_02804 or LKOMKNJG_01612

130. phospho-L-threonine transport via diffusion (extracellular to periplasm)
   O-phosphonato-L-threonine(2-) [extracellular space] <=> O-phosphonato-L-threonine(2-) [periplasm]
   Genes: LKOMKNJG_04352 or LKOMKNJG_03562 or LKOMKNJG_02804 or LKOMKNJG_01612

131. phopho-L-tyrosine transport via diffusion (extracellular to periplasm)
   O(4)-phosphonatotyrosine(2-) [extracellular space] <=> O(4)-phosphonatotyrosine(2-) [periplasm]
   Genes: LKOMKNJG_04352 or LKOMKNJG_03562 or LKOMKNJG_02804 or LKOMKNJG_01612

132. taurine transport via diffusion (extracellular to periplasm)
   taurine [extracellular space] <=> taurine [periplasm]
   Genes: LKOMKNJG_04352 or LKOMKNJG_03562 or LKOMKNJG_02804 or LKOMKNJG_01612

133. L-threonine transport via diffusion (extracellular to periplasm)
   L-threonine zwitterion [extracellular space] <=> L-threonine zwitterion [periplasm]
   Genes: LKOMKNJG_04352 or LKOMKNJG_03562 or LKOMKNJG_02804 or LKOMKNJG_01612

134. thymidine transport via diffusion (extracellular to periplasm)
   thymidine [extracellular space] <=> thymidine [periplasm]
   Genes: LKOMKNJG_04352 or LKOMKNJG_03562 or LKOMKNJG_02804 or LKOMKNJG_01612

135. citrate transport via diffusion (extracellular to periplasm)
   citrate(3-) [extracellular space] <=> citrate(3-) [periplasm]
   Genes: LKOMKNJG_04352 or LKOMKNJG_03562 or LKOMKNJG_02804 or LKOMKNJG_01612

136. N-Acetyl-D-glucosamine transport via diffusion (extracellular to periplasm)
   N-acetyl-D-glucosamine [extracellular space] <=> N-acetyl-D-glucosamine [periplasm]
   Genes: LKOMKNJG_04352 or LKOMKNJG_03562 or LKOMKNJG_02804 or LKOMKNJG_01612

137. D-methionine transport via diffusion (extracellular to periplasm)
   D-Methionine [extracellular space] <=> D-Methionine [periplasm]
   Genes: LKOMKNJG_04352 or LKOMKNJG_03562 or LKOMKNJG_02804 or LKOMKNJG_01612

138. L-methionine transport via diffusion (extracellular to periplasm)
   L-methionine [extracellular space] <=> L-methionine [periplasm]
   Genes: LKOMKNJG_04352 or LKOMKNJG_03562 or LKOMKNJG_02804 or LKOMKNJG_01612

Subsystem: Transport, Outer Membrane Porin